Pathway: Biosynthesis of nucleotide sugars - Aquimarina besae
KEGG pathway abez01250
Organism: Aquimarina besae (Prokaryotes > Bacteria > Bacteroidota > Aquimarina)
Projected from a reference pathway through KEGG orthologs, so not all of it need apply to this organism.
Only part of this genome's gene assignments is listed here.
Class: Pathway map

Reactions
D-Fructose 6-phosphate => D-Glucosamine 6-phosphate. L-Glutamine + D-Fructose 6-phosphate <=> L-Glutamate + D-Glucosamine 6-phosphate (R00768, EC 2.6.1.16). Catalysed by glutamine---fructose-6-phosphate transaminase (isomerizing): glmS (ACE94K_02635).
UDP-N-acetyl-alpha-D-glucosamine => UDP-N-acetyl-3-(1-carboxyvinyl)-D-glucosamine. Phosphoenolpyruvate + UDP-N-acetyl-alpha-D-glucosamine <=> UDP-N-acetyl-3-(1-carboxyvinyl)-D-glucosamine + Orthophosphate (R00660, EC 2.5.1.7). Catalysed by UDP-N-acetylglucosamine 1-carboxyvinyltransferase: murA (ACE94K_16400).
D-Mannose 6-phosphate <=> D-Mannose 1-phosphate (R01818, EC 5.4.2.8). Catalysed by phosphomannomutase: glmM (ACE94K_18710).
D-Arabinose 5-phosphate => 3-Deoxy-D-manno-octulosonate 8-phosphate. 3-Deoxy-D-manno-octulosonate 8-phosphate + Orthophosphate <=> Phosphoenolpyruvate + D-Arabinose 5-phosphate + H2O (R03254, EC 2.5.1.55). Catalysed by 2-dehydro-3-deoxyphosphooctonate aldolase (KDO 8-P synthase): kdsA (ACE94K_09395).
UDP-glucose <=> UDP-alpha-D-galactose (R00291, EC 5.1.3.2). Catalysed by UDP-glucose 4-epimerase: galE (ACE94K_01255).
alpha-D-Glucose 6-phosphate <=> D-Fructose 6-phosphate (R13199, EC 5.3.1.9). Catalysed by glucose-6-phosphate isomerase: pgi (ACE94K_02870).
D-Fructose => D-Fructose 6-phosphate. ATP + D-Fructose <=> ADP + D-Fructose 6-phosphate (R00760, EC 2.7.1.4). Catalysed by fructokinase: ACE94K_11860.

Modules complete in this genome
GDP-Man biosynthesis, Fru-6P => GDP-Man (M01000)
